Path2Models BMID000000141590: Ether lipid metabolism
Organism: Bacillus anthracis str. 'Ames Ancestor'
2 reactions and 1 gene.
The model assigns no subsystems; reactions are grouped by the KEGG pathway of their KEGG reaction, so a group may be only a fragment of its pathway. Arrows are two-way because the pipeline did not curate directions.

- H(+) + phosphoethanolamine + 1-O-(alk-1-enyl)-2-O-acylglycerol ⇌ 1-(alk-1-enyl)-2-acyl-sn-glycero-3-phosphoethanolamine + H2O in the intracellular. Plasmenylethanolamine ethanolamine phosphohydrolase (EC 3.1.4.3), encoded by cerA.
- H(+) + 1-(alk-1-enyl)-2-acyl-sn-glycero-3-phosphoethanolamine + CMP ⇌ 1-O-(alk-1-enyl)-2-O-acylglycerol + CDP-ethanolamine(1-) in the intracellular. R07384 (EC 2.7.8.1), encoded by cerA.